Cardiolipin Biosynthesis CL(i-12:0/a-15:0/i-19:0/a-13:0) (SMP0050002, PW050910)

Organism: Homo sapiens
Category: Disease

Description:
Cardiolipin (CL) is an important component of the inner mitochondrial membrane where it constitutes about 20% of the total lipid composition. It is essential for the optimal function of numerous enzymes that are involved in mitochondrial energy metabolism. (Wikipedia) Cardiolipin biosynthesis occurs mainly in the mitochondria, but there also exists an alternative synthesis route for CDP-diacylglycerol that takes place in the endoplasmic reticulum. This second route may supplement this pathway. All membrane-localized enzymes are coloured dark green in the image. First, dihydroxyacetone phosphate (or glycerone phosphate) from glycolysis is used by the cytosolic enzyme glycerol-3-phosphate dehydrogenase [NAD(+)] to synthesize sn-glycerol 3-phosphate. Second, the mitochondrial outer membrane enzyme glycerol-3-phosphate acyltransferase esterifies an acyl-group to the sn-1 position of sn-glycerol 3-phosphate to form 1-acyl-sn-glycerol 3-phosphate (lysophosphatidic acid or LPA). Third, the enzyme 1-acyl-sn-glycerol-3-phosphate acyltransferase converts LPA into phosphatidic acid (PA or 1,2-diacyl-sn-glycerol 3-phosphate) by esterifying an acyl-group to the sn-2 position of the glycerol backbone. PA is then transferred to the inner mitochondrial membrane to continue cardiolipin synthesis. Fourth, magnesium-dependent phosphatidate cytidylyltransferase catalyzes the conversion of PA into CDP-diacylglycerol. Fifth, CDP-diacylglycerol--glycerol-3-phosphate 3-phosphatidyltransferase synthesizes phosphatidylglycerophosphate (PGP). Sixth, phosphatidylglycerophosphatase and protein-tyrosine phosphatase dephosphorylates PGP to form phosphatidylglycerol (PG). Last, cardiolipin synthase catalyzes the synthesis of cardiolipin by transferring a phosphatidyl group from a second CDP-diacylglycerol to PG. It requires a divalent metal cation cofactor. Newly synthesized cardiolipins undergo remodeling, a process carried out by the enzyme tafazzin. A mutated tafazzin gene disrupts this post-synthetic remodeling and causes Barth syndrome (BTHS), an X-linked human disease (PMID: 16973164). BTHS patients seem to lack acyl specificity and consequently, many potential cardiolipin species can exist (PMID: 16226238).

Proteins:
Phosphatidate cytidylyltransferase 2 (CDS2, O95674); Cardiolipin synthase (CRLS1, Q9UJA2); CDP-diacylglycerol--glycerol-3-phosphate 3-phosphatidyltransferase, mitochondrial (PGS1, Q32NB8); Glycerol-3-phosphate acyltransferase 1, mitochondrial (GPAM, Q9HCL2); Glycerol-3-phosphate dehydrogenase [NAD(+)], cytoplasmic (GPD1, P21695); Phosphatidylglycerophosphatase and protein-tyrosine phosphatase 1 (PTPMT1, Q8WUK0); 1-acyl-sn-glycerol-3-phosphate acyltransferase epsilon (AGPAT5, Q9NUQ2)

Metabolites:
Anteisopentadecanoyl-CoA; CDP-DG(i-12:0/a-15:0); CDP-DG(i-19:0/a-13:0); CL(i-12:0/a-15:0/i-19:0/a-13:0); Coenzyme A; Cytidine monophosphate; Cytidine triphosphate; Dihydroxyacetone phosphate; Glycerol 3-phosphate; Hydrogen Ion; Isododecanoyl-CoA; LPA(i-12:0/0:0); NAD; NADH; PA(i-12:0/a-15:0); PG(i-12:0/a-15:0); PGP(i-12:0/a-15:0); Phosphate; Pyrophosphate; Water

Reactions and transport:
1. NADH + Dihydroxyacetone phosphate + Hydrogen Ion => NAD + Glycerol 3-phosphate; catalysed by Glycerol-3-phosphate dehydrogenase [NAD(+)], cytoplasmic (GPD1)
2. Isododecanoyl-CoA + Glycerol 3-phosphate => Coenzyme A + LPA(i-12:0/0:0); catalysed by Glycerol-3-phosphate acyltransferase 1, mitochondrial (GPAM)
3. LPA(i-12:0/0:0) + Anteisopentadecanoyl-CoA => Coenzyme A + PA(i-12:0/a-15:0); catalysed by 1-acyl-sn-glycerol-3-phosphate acyltransferase epsilon (AGPAT5)
4. Cytidine triphosphate + PA(i-12:0/a-15:0) => CDP-DG(i-12:0/a-15:0) + Pyrophosphate; catalysed by Phosphatidate cytidylyltransferase 2 (CDS2); EC 2.7.7.41
5. CDP-DG(i-12:0/a-15:0) + Glycerol 3-phosphate => Cytidine monophosphate + PGP(i-12:0/a-15:0); catalysed by CDP-diacylglycerol--glycerol-3-phosphate 3-phosphatidyltransferase, mitochondrial (PGS1); EC 2.7.8.5
6. Water + PGP(i-12:0/a-15:0) => PG(i-12:0/a-15:0) + Phosphate; catalysed by Phosphatidylglycerophosphatase and protein-tyrosine phosphatase 1 (PTPMT1)
7. CDP-DG(i-19:0/a-13:0) + PG(i-12:0/a-15:0) => Cytidine monophosphate + CL(i-12:0/a-15:0/i-19:0/a-13:0); catalysed by Cardiolipin synthase (CRLS1)

Linked pathways:
Glycolysis via Dihydroxyacetone phosphate

References:
PMID 16678169, PMID 21173190, PMID 22409430, PMID 18238778, PMID 16460752, PMID 24549054, PMID 7772607, PMID 14702039, PMID 17974005